Path2Models BMID000000141587: Tyrosine metabolism
Organism: Corynebacterium diphtheriae (strain BH8)
7 reactions and 8 genes.
The model assigns no subsystems; reactions are grouped by the KEGG pathway of their KEGG reaction, so a group may be only a fragment of its pathway. Arrows are two-way because the pipeline did not curate directions.

- 2 H(+) + succinate(2-) + NADPH ⇌ 4-oxobutanoate + H2O + NADP(+) in the intracellular. Succinate-semialdehyde:NADP+ oxidoreductase (EC 1.2.1.16, 1.2.1.79), encoded by CDBH8_0790 or CDBH8_2326 or MetaCyc_GHAI_812_MONOMER. KEGG R00714.
- 2 H(+) + NADH(2-) + succinate(2-) ⇌ 4-oxobutanoate + H2O + NAD(+) in the intracellular. Succinate-semialdehyde:NAD+ oxidoreductase (EC 1.2.1.16, 1.2.1.24), encoded by CDBH8_0790 or CDBH8_2326. KEGG R00713.
- 3,4-dihydroxyphenylethyleneglycol + NAD(+) ⇌ H(+) + NADH(2-) + 3,4-dihydroxymandelaldehyde in the intracellular. 3,4-dihydroxyphenylethyleneglycol:NAD+ oxidoreductase (EC 1.1.1.1), encoded by CDBH8_2075 or MetaCyc_GHAI_2129_MONOMER. KEGG R04880.
- H(+) + NADH(2-) + (4-hydroxyphenyl)acetaldehyde ⇌ 2-(4-hydroxyphenyl)ethanol + NAD(+) in the intracellular. 4-Hydroxyphenylethanol:NAD+ oxidoreductase (EC 1.1.1.1, 1.1.1.90), encoded by MetaCyc_GHAI_2129_MONOMER. KEGG R04304.
- 2-oxoglutarate + L-tyrosine zwitterion ⇌ 3-(4-hydroxyphenyl)pyruvate + L-glutamate in the intracellular. L-tyrosine:2-oxoglutarate aminotransferase (EC 2.6.1.1, 2.6.1.5, 2.6.1.57, 2.6.1.9), encoded by CDBH8_0180 or CDBH8_1552 or CDBH8_1655. KEGG R00734.
- H(+) + H2O + dioxygen + L-tyrosine zwitterion ⇌ H(+) + NH4(+) + 3-(4-hydroxyphenyl)pyruvate + hydrogen peroxide in the intracellular. L-Tyrosine:oxygen oxidoreductase (deaminating) (EC 1.4.3.2), encoded by CDBH8_0180 or CDBH8_1552 or CDBH8_1655. KEGG R00729.
- pyruvate + L-tyrosine zwitterion ⇌ 3-(4-hydroxyphenyl)pyruvate + L-alanine zwitterion in the intracellular. L-tyrosine:pyruvate aminotransferase (EC 2.6.1.58), encoded by CDBH8_0180 or CDBH8_1552 or CDBH8_1655. KEGG R09254.

Genes: CDBH8_0790, CDBH8_2326, MetaCyc_GHAI_812_MONOMER, CDBH8_2075, MetaCyc_GHAI_2129_MONOMER, CDBH8_0180, CDBH8_1552, CDBH8_1655